KBase model GCF_000463355.1: Nicotinate and nicotinamide metabolism
Organism: Streptococcus intermedius B196
10 reactions and 7 genes.
The model file names no subsystems; reactions are grouped by the subsystem or pathway that their identifiers have in BiGG, VMH, KEGG or MetaCyc, so a group may be only a fragment of its pathway.

1. N-Ribosylnicotinamide:orthophosphate ribosyltransferase (rxn01646_c0), EC 2.4.2.1
   Phosphate + N-Ribosylnicotinamide <=> H+ + Nicotinamide + Ribose 1-phosphate  (cytosol)
   Genes: (SIR_RS14925 and SIR_RS14920) or SIR_RS14925

2. Nicotinamide amidohydrolase (rxn00938_c0), EC 3.5.1.19, 3.5.1.4
   H2O + Nicotinamide => NH3 + Niacin  (cytosol)
   Genes: SIR_RS17230

3. Nicotinate D-ribonucleoside:orthophosphate ribosyltransferase (rxn01647_c0), EC 2.4.2.1
   Phosphate + Nicotinate D-ribonucleoside <=> H+ + Niacin + Ribose 1-phosphate  (cytosol)
   Genes: SIR_RS14925 and SIR_RS14920

4. Nicotinate D-ribonucleotide:diphosphate phosphoribosyltransferase (rxn01265_c0), EC 2.4.2.11
   PPi + Nicotinate ribonucleotide <=> PRPP + Niacin  (cytosol)
   Genes: SIR_RS16610

5. Nicotinate-nucleotide:pyrophosphate phosphoribosyltransferase (carboxylating) (rxn02402_c0), EC 2.4.2.19
   H+ + PRPP + Quinolinate => CO2 + PPi + Nicotinate ribonucleotide  (cytosol)

6. ATP:nicotinamide-nucleotide adenylyltransferase (rxn02155_c0), EC 2.7.7.1, 2.7.7.18
   ATP + Nicotinate ribonucleotide <=> PPi + Deamido-NAD  (cytosol)
   Genes: SIR_RS17175

7. deamido-NAD+:ammonia ligase (AMP-forming) (rxn00138_c0), EC 6.3.1.5, 6.3.5.1
   ATP + NH3 + Deamido-NAD => NAD + PPi + AMP + 2 H+  (cytosol)
   Genes: SIR_RS16605

8. ATP:NAD+ 2'-phosphotransferase (rxn00077_c0), EC 2.7.1.23
   ATP + NAD <=> NADP + ADP + H+  (cytosol)
   Genes: SIR_RS12640

9. L-aspartate:oxygen oxidoreductase (rxn00338_c0), EC 1.4.3.16
   O2 + L-Aspartate => H2O2 + H+ + Iminoaspartate  (cytosol)

10. glycerone phosphate:iminosuccinate alkyltransferase (cyclizing) (rxn02988_c0), EC 2.5.1.72
   Glycerone-phosphate + Iminoaspartate => 2 H2O + Phosphate + Quinolinate  (cytosol)

Genes: SIR_RS17230, SIR_RS17175, SIR_RS14925, SIR_RS14920, SIR_RS16610, SIR_RS12640, SIR_RS16605